SRR9275004.asm1 (Gibbons-Lab/2021_microbiome_course_data): Carbohydrates and related molecules
Organism: an organism or community that the file does not name
9 reactions and 5 genes.
The model file names no subsystems; reactions are grouped by the subsystem or pathway that their identifiers have in BiGG, VMH, KEGG or MetaCyc, so a group may be only a fragment of its pathway.

1. Aldehyde dehydrogenase  propanal  NAD (ALDD3)
   H2O + NAD+ + Propanal => 2 H+ + NADH + Propionate (n-C3:0)  (cytosol)
   Genes: k141_28_168

2. Aldehyde dehydrogenase  aminoacetaldehyde  NAD (ALDD31_1)
   Aminoacetaldehyde C2H5NO + H2O + NAD+ => Glycine + 2 H+ + NADH  (cytosol)
   Genes: k141_28_168

3. Aldehyde dehydrogenase  methylmalonate semialdehyde  NAD (ALDD4x)
   H2O + S Methylmalonate semialdehyde + NAD+ => 2 H+ + Methylmalonate + NADH  (cytosol)
   Genes: k141_28_168

4. Aldehyde dehydrogenase  hexanal  NAD (ALDD6), EC 1.2.1.3, 1.2.1.36, 1.2.1.48, 1.2.1.5
   H2O + Hexanal + NAD+ => 2 H+ + Hexanoate (n-C6:0) + NADH  (cytosol)
   Genes: k141_28_168

5. Arabinose reductase (ARABRr), EC 1.1.1.2, 1.1.1.21
   L-Arabinose + H+ + NADPH <=> L Arabinitol + NADP+  (cytosol)
   Genes: k141_26_160

6. Alpha N arabinofuranosidase (LAAF)
   Alpha L Arabinan + 3 H2O => 3 L-Arabinose  (extracellular space)
   Genes: k141_33_184

7. Methyl cis aconitase (MCA)
   2-Methylcitrate <=> Methylisocitrate  (cytosol)

8. Maltodextrin glucosidase  dextrin (MLTG6)
   Dextrin + 2 H2O => 2 D-Glucose  (cytosol)
   Genes: k141_4_3

9. Tartrate decarboxylase (TARTDC), EC 4.1.1.73
   H+ + L-tartrate => CO2 + (R)-Glycerate  (cytosol)
   Genes: k141_70_14